# Metabolic pathways - Enhydra lutris kenyoni (northern sea otter) (part 14 of 14)
KEGG pathway elk01100
Organism: Enhydra lutris kenyoni (northern sea otter) (Eukaryotes > Animals > Mammals > Carnivora)
Genes are placed on KEGG's reference pathway by orthology. The organism may not use every step.

Further reactions:
  1-(1-Alkenyl)-sn-glycero-3-phosphoethanolamine <=> 1-(1-Alkenyl)-sn-glycero-3-phosphate. 1-(1-Alkenyl)-sn-glycero-3-phosphoethanolamine + H2O <=> 1-(1-Alkenyl)-sn-glycero-3-phosphate + Ethanolamine (R07388, EC 3.1.4.39). Catalysed by ectonucleotide pyrophosphatase/phosphodiesterase family member 2: ENPP2 (111146476); lysophospholipase D: 111151462, 111162237.
  (R)-Lipoate <=> Lipoyl-AMP. ATP + (R)-Lipoate <=> Diphosphate + Lipoyl-AMP (R07770, EC 6.3.1.20). Catalysed by medium-chain acyl-CoA ligase / lipoate-activating enzyme: 111156117.
  4-Fluoromuconolactone <=> 2-Maleylacetate. 4-Fluoromuconolactone + H2O <=> 2-Maleylacetate + Hydrofluoric acid (R08121, EC 3.1.1.45). Catalysed by carboxymethylenebutenolidase: 111153459.
  9-cis-Retinol <=> 9-cis-Retinal. 9-cis-Retinol + NAD+ <=> 9-cis-Retinal + NADH + H+ (R08382, EC 1.1.1.315). Catalysed by 11-cis-retinol dehydrogenase / 3alpha-hydroxysteroid dehydrogenase: 111160231.
  9-cis-Retinal <=> 9-cis-Retinoic acid. 9-cis-Retinal + Oxygen + H2O <=> 9-cis-Retinoic acid + Hydrogen peroxide (R08384, EC 1.2.3.1). Catalysed by aldehyde oxidase: 111141059, 111142784, 111153602.
  9-cis-Retinal <=> 9-cis-Retinoic acid. 9-cis-Retinal + NAD+ + H2O <=> 9-cis-Retinoic acid + NADH + H+ (R08385, EC 1.2.1.36). Catalysed by retinal dehydrogenase: ALDH1A3, 111153257, ALDH1A1.
  9-cis-Retinol <=> 9-cis-Retinal. 9-cis-Retinol + NADP+ <=> 9-cis-Retinal + NADPH + H+ (R08383, EC 1.1.1.-). Catalysed by dehydrogenase/reductase SDR family member 4: 111159925; retinol dehydrogenase 11: RDH11; retinol dehydrogenase 12: RDH12.
  5alpha-Pregnane-3,20-dione <=> Allopregnanolone. 5alpha-Pregnane-3,20-dione + NADPH + H+ <=> Allopregnanolone + NADP+ (R08957, EC 1.1.1.213). Catalysed by aldo-keto reductase family 1 member C3: 111158636.
  Allopregnanolone <=> 5alpha-Pregnane-3alpha,17alpha-diol-20-one. Allopregnanolone + [Reduced NADPH---hemoprotein reductase] + Oxygen <=> 5alpha-Pregnane-3alpha,17alpha-diol-20-one + [Oxidized NADPH---hemoprotein reductase] + H2O (R13213, EC 1.14.14.19). Catalysed by steroid 17alpha-monooxygenase / 17alpha-hydroxyprogesterone deacetylase: 111145221.
  5alpha-Pregnan-20alpha-ol-3-one <=> 5alpha-Pregnane-3alpha,20alpha-diol. 5alpha-Pregnan-20alpha-ol-3-one + NADPH + H+ <=> 5alpha-Pregnane-3alpha,20alpha-diol + NADP+ (R08960, EC 1.1.1.213). Catalysed by aldo-keto reductase family 1 member C3: 111158636.
  N-Acetyl-D-galactosamine <=> N-Acetyl-alpha-D-galactosamine 1-phosphate. N-Acetyl-D-galactosamine + ATP <=> N-Acetyl-alpha-D-galactosamine 1-phosphate + ADP (R08967, EC 2.7.1.157). Catalysed by N-acetylgalactosamine kinase: 111159955.
  Links Long-chain acyl-CoA and CoA. Long-chain acyl-CoA + H2O <=> Long-chain fatty acid + CoA (R09450, EC 3.1.2.2). Catalysed by acyl-coenzyme A thioesterase 1/2/4: 111140503; acyl-coenzyme A thioesterase THEM4: 111162045; acyl-coenzyme A thioesterase 7: 111154684; acyl-coenzyme A thioesterase THEM5: 111161966; acyl-coenzyme A thioesterase MBLAC2: MBLAC2 (111148300).
  Prostaglandin F2alpha <=> Prostaglandin H2. Thioredoxin + Prostaglandin H2 <=> Thioredoxin disulfide + Prostaglandin F2alpha (R09506, EC 1.11.1.20). Catalysed by prostamide/prostaglandin F2alpha synthase: PRXL2B (111154768).
  FADH2 <=> FAD. FAD + NADPH + H+ <=> FADH2 + NADP+ (R09520, EC 1.5.1.30). Catalysed by biliverdin reductase / flavin reductase: 111161593.
  Phosphatidylinositol-3,4,5-trisphosphate <=> 1-Phosphatidyl-1D-myo-inositol 3,4-bisphosphate. Phosphatidylinositol-3,4,5-trisphosphate + H2O <=> 1-Phosphatidyl-1D-myo-inositol 3,4-bisphosphate + Orthophosphate (R09827, EC 3.1.3.36, 3.1.3.86). Catalysed by inositol polyphosphate 5-phosphatase INPP5B/F: 111143240, OCRL; phosphatidylinositol-3,4,5-trisphosphate 5-phosphatase 1: 111153162; phosphatidylinositol-3,4,5-trisphosphate 5-phosphatase 2: 111159402; inositol polyphosphate 5-phosphatase INPP5E: 111145744; synaptojanin: SYNJ1, SYNJ2.
  Leukotriene C4 <=> Leukotriene D4. Leukotriene C4 + H2O <=> Leukotriene D4 + L-Glutamate (R09875, EC 3.4.19.14). Catalysed by gamma-glutamyltranspeptidase / glutathione hydrolase / leukotriene-C4 hydrolase: 111142475, 111142609.
  2,3-Epoxymenaquinone <=> Menaquinol. 2,3-Epoxymenaquinone + Gla protein + H2O <=> Menaquinol + Gla protein precursor + CO2 + Oxygen (R09991, EC 4.1.1.90). Catalysed by vitamin K-dependent gamma-carboxylase: 111147897, 111148155.
  2,3-Epoxymenaquinone <=> Menaquinone. 2,3-Epoxymenaquinone + Dithiothreitol <=> Menaquinone + Oxidized dithiothreitol + H2O (R09992, EC 1.17.4.4). Catalysed by vitamin-K-epoxide reductase (warfarin-sensitive): VKORC1L1, 111162267.
  Linamarin <=> Acetone cyanohydrin. Linamarin + H2O <=> Acetone cyanohydrin + beta-D-Glucose (R10040, EC 3.2.1.21). Catalysed by beta-glucosidase: 111149295.
  N-Acetylaspartylglutamylglutamate <=> N-Acetylaspartylglutamate. N-Acetylaspartylglutamylglutamate + H2O <=> N-Acetylaspartylglutamate + L-Glutamate (R10688, EC 3.4.17.21). Catalysed by glutamate carboxypeptidase II (folate hydrolase 1): FOLH1B (111154494).
  N-Acetylaspartylglutamate <=> N-Acetyl-L-aspartate. ATP + N-Acetyl-L-aspartate + L-Glutamate <=> ADP + Orthophosphate + N-Acetylaspartylglutamate (R10678, EC 6.3.2.41, 6.3.2.42). Catalysed by beta-citrylglutamate/N-acetylaspartylglutamate synthase: 111142053; N-acetylaspartylglutamate/N-acetylaspartylglutamylglutamate synthase: 111143454.
  N-Acetylaspartylglutamate <=> N-Acetyl-L-aspartate. N-Acetylaspartylglutamate + H2O <=> N-Acetyl-L-aspartate + L-Glutamate (R10687, EC 3.4.17.21). Catalysed by glutamate carboxypeptidase II (folate hydrolase 1): FOLH1B.
  N-Acetylaspartylglutamylglutamate <=> N-Acetylaspartylglutamate. ATP + N-Acetylaspartylglutamate + L-Glutamate <=> ADP + Orthophosphate + N-Acetylaspartylglutamylglutamate (R10693, EC 6.3.2.42). Catalysed by N-acetylaspartylglutamate/N-acetylaspartylglutamylglutamate synthase: 111143454.
  Very-long-chain (3R)-3-hydroxyacyl-CoA <=> Very-long-chain 3-oxoacyl-CoA. Very-long-chain (3R)-3-hydroxyacyl-CoA + NADP+ <=> Very-long-chain 3-oxoacyl-CoA + NADPH + H+ (R10826, EC 1.1.1.330). Catalysed by 17beta-estradiol 17-dehydrogenase / very-long-chain 3-oxoacyl-CoA reductase: 111149694.
  Very-long-chain (3R)-3-hydroxyacyl-CoA <=> Very-long-chain trans-2,3-dehydroacyl-CoA. Very-long-chain (3R)-3-hydroxyacyl-CoA <=> Very-long-chain trans-2,3-dehydroacyl-CoA + H2O (R10827, EC 4.2.1.134). Catalysed by very-long-chain (3R)-3-hydroxyacyl-CoA dehydratase: 111153279, 111155146, 111155584, 111156576.
  1-Phosphatidyl-1D-myo-inositol 3,5-bisphosphate <=> 1-Phosphatidyl-1D-myo-inositol 5-phosphate. 1-Phosphatidyl-1D-myo-inositol 3,5-bisphosphate + H2O <=> 1-Phosphatidyl-1D-myo-inositol 5-phosphate + Orthophosphate (R10928, EC 3.1.3.95). Catalysed by myotubularin: 111139182; myotubularin-related protein 1/2: MTMR1 (111139116), MTMR2 (111154507); myotubularin-related protein 3/4: MTMR4 (111151361), MTMR3 (111160004); myotubularin-related protein 6/7/8: MTMR7 (111144468), MTMR6 (111159918); myotubularin-related protein 14: MTMR14 (111143809).
  1-Phosphatidyl-1D-myo-inositol 5-phosphate <=> 1-Phosphatidyl-D-myo-inositol 4,5-bisphosphate. ATP + 1-Phosphatidyl-1D-myo-inositol 5-phosphate <=> ADP + 1-Phosphatidyl-D-myo-inositol 4,5-bisphosphate (R05803, EC 2.7.1.149). Catalysed by 1-phosphatidylinositol-5-phosphate 4-kinase: 111151390, 111151518, 111155527, 111160140.
  (S)-2-Aminobutanoate <=> 2-Oxobutanoate. (S)-2-Aminobutanoate + 2-Oxoglutarate <=> 2-Oxobutanoate + L-Glutamate (R10991, EC 2.6.1.42). Catalysed by branched-chain amino acid aminotransferase: 111159981, 111160719.
  (S)-2-Aminobutanoate <=> 2-Oxobutanoate. L-Alanine + 2-Oxobutanoate <=> Pyruvate + (S)-2-Aminobutanoate (R10992, EC 2.6.1.44). Catalysed by alanine-glyoxylate transaminase / (R)-3-amino-2-methylpropionate-pyruvate transaminase: 111141161.
  (S)-2-Aminobutanoate <=> gamma-L-Glutamyl-L-2-aminobutyrate. ATP + L-Glutamate + (S)-2-Aminobutanoate <=> ADP + Orthophosphate + gamma-L-Glutamyl-L-2-aminobutyrate (R10993, EC 6.3.2.2). Catalysed by glutamate---cysteine ligase catalytic subunit: 111152264; glutamate---cysteine ligase regulatory subunit: 111143278.
  gamma-L-Glutamyl-L-2-aminobutyrate <=> Ophthalmate. ATP + gamma-L-Glutamyl-L-2-aminobutyrate + Glycine <=> ADP + Orthophosphate + Ophthalmate (R10994, EC 6.3.2.3). Catalysed by glutathione synthase: 111141336.
  Isomaltose <=> D-Glucose. Isomaltose + H2O <=> alpha-D-Glucose + D-Glucose (R01718, EC 3.2.1.10). Catalysed by sucrase-isomaltase: 111149399.
  1-Phosphatidyl-1D-myo-inositol 3,5-bisphosphate <=> 1-Phosphatidyl-1D-myo-inositol 3-phosphate. 1-Phosphatidyl-1D-myo-inositol 3,5-bisphosphate + H2O <=> 1-Phosphatidyl-1D-myo-inositol 3-phosphate + Orthophosphate (R12124, EC 3.1.3.-). Catalysed by phosphatidylinositol 3,5-bisphosphate 5-phosphatase: 111158261.
  Polyprenol <=> Dolichol. Dolichol + NADP+ <=> Polyprenol + NADPH + H+ (R12299, EC 1.3.1.94). Catalysed by 3-oxo-5-alpha-steroid 4-dehydrogenase 3 / polyprenol reductase: SRD5A3.
  Dolichol <=> Dolichyl phosphate. CTP + Dolichol <=> CDP + Dolichyl phosphate (R01018, EC 2.7.1.108). Catalysed by dolichol kinase: 111145760.
  Dolichol <=> Dolichal. Dolichol + NADP+ <=> Dolichal + NADPH + H+ (R13403, EC 1.1.1.441). Catalysed by polyprenol dehydrogenase [NAD(P)H]: DHRSX (111157095).
  Dolichal <=> ditrans,polycis-Polyprenal. Dolichal + NADP+ <=> ditrans,polycis-Polyprenal + NADPH + H+ (R13444, EC 1.3.1.94). Catalysed by 3-oxo-5-alpha-steroid 4-dehydrogenase 3 / polyprenol reductase: SRD5A3.
  C22972 <=> C22966 + Hexadecanoic acid. C22972 + H2O <=> C22966 + Hexadecanoic acid (R12687, EC 3.-.-.-). Catalysed by GPI inositol-deacylase: PGAP1.
  C22966 <=> C22967. C22966 + H2O <=> C22967 + Unsaturated fatty acid (R13395, EC 3.1.1.-). Catalysed by post-GPI attachment to proteins factor 3: PGAP3.
  Daidzin <=> Daidzein. Daidzin + H2O <=> Daidzein + beta-D-Glucose (R13051, EC 3.2.1.21). Catalysed by beta-glucosidase: 111149295.
  Sialyl-3-paragloboside <=> IV4GalNAcb-SPG ganglioside. Sialyl-3-paragloboside + UDP-N-acetyl-D-galactosamine <=> IV4GalNAcb-SPG ganglioside + UDP (R13169, EC 2.4.1.165). Catalysed by beta-1,4-N-acetylgalactosaminyltransferase 2: B4GALNT2 (111151756).
  5alpha-Pregnane-3,20-dione <=> 5alpha-Pregnan-17alpha-ol-3,20-dione. 5alpha-Pregnane-3,20-dione + [Reduced NADPH---hemoprotein reductase] + Oxygen <=> 5alpha-Pregnan-17alpha-ol-3,20-dione + [Oxidized NADPH---hemoprotein reductase] + H2O (R13212, EC 1.14.14.19). Catalysed by steroid 17alpha-monooxygenase / 17alpha-hydroxyprogesterone deacetylase: 111145221.
  (GlcN)1 (Man)3 (EtN)2 (P)2 (protein)1 (Ino-P)1 <=> (GalNAc)1 (GlcN)1 (Man)3 (EtN)2 (P)2 (protein)1 (Ino-P)1. UDP-N-acetyl-D-galactosamine + G13046 <=> UDP + G13350 (R13390). Catalysed by post-GPI attachment to proteins factor 4: PGAP4 (111146443).
  (GalNAc)1 (GlcN)1 (Man)3 (EtN)2 (P)2 (protein)1 (Ino-P)1 <=> (Gal)1 (GalNAc)1 (GlcN)1 (Man)3 (EtN)2 (P)2 (protein)1 (Ino-P)1. UDP-D-galactose + G13350 <=> UDP + G13351 (R13391, EC 2.4.1.62). Catalysed by ganglioside galactosyltransferase: 111152171.
  Polyprenol <=> ditrans,polycis-Polyprenal. Polyprenol + NAD+ <=> ditrans,polycis-Polyprenal + NADH + H+ (R13402, EC 1.1.1.441). Catalysed by polyprenol dehydrogenase [NAD(P)H]: DHRSX.
  21-Deoxycortisol <=> 11beta-Hydroxyandrost-4-ene-3,17-dione. 21-Deoxycortisol + [Reduced NADPH---hemoprotein reductase] + Oxygen <=> 11beta-Hydroxyandrost-4-ene-3,17-dione + Acetate + [Oxidized NADPH---hemoprotein reductase] + H2O (R13460, EC 1.14.14.32). Catalysed by steroid 17alpha-monooxygenase / 17alpha-hydroxyprogesterone deacetylase: 111145221.
  Acyl-[acyl-carrier protein] + Malonyl-[acyl-carrier protein] <=> 3-Oxoacyl-[acyl-carrier protein] + CO2 + Acyl-carrier protein (R02768, EC 2.3.1.179). Catalysed by 3-oxoacyl-[acyl-carrier-protein] synthase II: 111155083.

Other genes on the map:
  111139384: cytochrome b-c1 complex subunit Rieske, mitochondrial [K00411; EC 7.1.1.8]
  111146626: ubiquinol-cytochrome c reductase cytochrome c1 subunit [K00413]
  111143869: cytochrome b-c1 complex subunit 1, mitochondrial isoform X1 [K00414]
  111162256: cytochrome b-c1 complex subunit 2, mitochondrial [K00415]
  111142816: ubiquinol-cytochrome c reductase subunit 6 [K00416]
  111146514: ubiquinol-cytochrome c reductase subunit 7 [K00417]
  111141027: ubiquinol-cytochrome c reductase subunit 8 [K00418]
  111160042: ubiquinol-cytochrome c reductase subunit 9 [K00419]
  111161710: ubiquinol-cytochrome c reductase subunit 10 [K00420]
  SCD (111144859): acyl-CoA desaturase [K00507; EC 1.14.19.1]
  111149176: stearoyl-CoA desaturase 5 [K00507; EC 1.14.19.1]
  111153906: galactosylgalactosylxylosylprotein 3-beta-glucuronosyltransferase 1 [K00735; EC 2.4.1.135]
  111155957: beta-galactoside alpha-2,6-sialyltransferase 2 [K00779; EC 2.4.3.1]
  ATP4A (111161471): potassium-transporting ATPase alpha chain 1 [K01542; EC 7.2.2.19]
  ATP4B (111147139): potassium-transporting ATPase subunit beta [K01543; EC 7.2.2.19]
  111159902: potassium-transporting ATPase alpha chain 2 [K01544; EC 7.2.2.19]
  111153319: D-glucuronyl C5-epimerase isoform X1 [K01793; EC 5.1.3.17]
  ATP5PB (111143342): F-type H+-transporting ATPase subunit b [K02127]
  ATP5MC3 (111150035): F-type H+-transporting ATPase subunit c [K02128]
  ATP5MC1 (111151344): F-type H+-transporting ATPase subunit c [K02128]
  ATP5MC2 (111157857): F-type H+-transporting ATPase subunit c [K02128]
  111149189: F-type H+-transporting ATPase subunit e [K02129]
  ATP5MF (111145874): F-type H+-transporting ATPase subunit f [K02130]
  111147126: F-type H+-transporting ATPase subunit 6 [K02131]
  ATP5PF (111151840): F-type H+-transporting ATPase subunit 6 [K02131]
  ATP5F1A (111142536): F-type H+-transporting ATPase subunit alpha [K02132]
  ATP5F1B (111160107): ATP synthase subunit beta, mitochondrial [K02133; EC 7.1.2.2]
  ATP5F1D (111161765): F-type H+-transporting ATPase subunit delta [K02134]
  ATP5F1E (111141583): F-type H+-transporting ATPase subunit epsilon [K02135]
  111152423: F-type H+-transporting ATPase subunit epsilon [K02135]
  ATP5F1C (111158608): F-type H+-transporting ATPase subunit gamma [K02136]
  ATP5PO (111155772): F-type H+-transporting ATPase subunit O [K02137]
  ATP5PD (111160337): F-type H+-transporting ATPase subunit d [K02138]
  ATP5MG (111153756): F-type H+-transporting ATPase subunit g [K02140]
  111155413: V-type H+-transporting ATPase subunit H [K02144]
  111151188: V-type proton ATPase catalytic subunit A [K02145; EC 7.1.2.2]
  111146695: V-type H+-transporting ATPase subunit d [K02146]
  111152837: V-type H+-transporting ATPase subunit d [K02146]
  111148052: V-type proton ATPase subunit B, kidney isoform [K02147]
  111155049: V-type proton ATPase subunit B, brain isoform [K02147]
  111146645: V-type H+-transporting ATPase subunit C [K02148]
  111154195: V-type H+-transporting ATPase subunit C [K02148]
  111148774: V-type H+-transporting ATPase subunit D [K02149]
  111155954: V-type H+-transporting ATPase subunit E [K02150]
  111159822: V-type H+-transporting ATPase subunit E [K02150]
  111152026: V-type H+-transporting ATPase subunit F [K02151]
  111142544: V-type H+-transporting ATPase subunit G [K02152]
  111146191: V-type H+-transporting ATPase subunit G [K02152]
  111151163: V-type H+-transporting ATPase subunit G [K02152]
  111152277: V-type H+-transporting ATPase subunit G [K02152]
  111141215: V-type H+-transporting ATPase subunit e [K02153]
  111154444: V-type H+-transporting ATPase subunit e [K02153]
  TCIRG1 (111150062): V-type proton ATPase 116 kDa subunit a [K02154]
  ATP6V0A1 (111151299): V-type proton ATPase 116 kDa subunit a isoform X1 [K02154]
  ATP6V0A4 (111151992): V-type proton ATPase 116 kDa subunit a [K02154]
  ATP6V0A2 (111156406): V-type proton ATPase 116 kDa subunit a [K02154]
  ATP6V0C (111156039): V-type H+-transporting ATPase 16kDa proteolipid subunit [K02155]
  111151297: cytochrome c oxidase assembly protein subunit 11 [K02258]
  111149882: cytochrome c oxidase assembly protein subunit 17 [K02260]
  111161356: cytochrome c oxidase assembly protein subunit 17 [K02260]
  111141707: cytochrome c oxidase subunit 4 [K02263]
  111153043: cytochrome c oxidase subunit 4 [K02263]
  111153215: cytochrome c oxidase subunit 5a [K02264]
  111155858: cytochrome c oxidase subunit 5b [K02265]
  111156401: cytochrome c oxidase subunit 6a [K02266]
  111162190: cytochrome c oxidase subunit 6a [K02266]
  111139590: cytochrome c oxidase subunit 6b [K02267]
  111155471: cytochrome c oxidase subunit 6b [K02267]
  111161463: cytochrome c oxidase subunit 6b [K02267]
  111146812: cytochrome c oxidase subunit 6c [K02268]
  111147664: cytochrome c oxidase subunit 6c [K02268]
  111147649: cytochrome c oxidase subunit 7a [K02270]
  COX7A2L (111158437): cytochrome c oxidase subunit 7a [K02270]
  111161502: cytochrome c oxidase subunit 7a [K02270]
  111146524: cytochrome c oxidase subunit 7b [K02271]
  111149314: cytochrome c oxidase subunit 7b [K02271]
  111149315: cytochrome c oxidase subunit 7b [K02271]
  111156868: cytochrome c oxidase subunit 7b [K02271]
  111160926: cytochrome c oxidase subunit 7b [K02271]
  111148335: cytochrome c oxidase subunit 7c [K02272]
  111152225: cytochrome c oxidase subunit 7c [K02272]
  111149630: cytochrome c oxidase subunit 8 [K02273]
  111152453: cytochrome c oxidase subunit 8 [K02273]
  111160948: cytochrome c oxidase subunit 8 [K02273]
  111145339: fucose mutarotase isoform X1 [K02431; EC 5.1.3.29]
  GNPDA2 (111149031): glucosamine-6-phosphate isomerase 2 [K02564; EC 3.5.99.6]
  GNPDA1 (111156973): glucosamine-6-phosphate isomerase 1 [K02564; EC 3.5.99.6]
  111141222: bifunctional heparan sulfate N-deacetylase/N-sulfotransferase 1 [K02576; EC 3.5.1.-, 2.8.2.8]
  111145133: bifunctional heparan sulfate N-deacetylase/N-sulfotransferase 2 isoform X1 [K02577; EC 3.5.1.-, 2.8.2.8]
  111156296: bifunctional heparan sulfate N-deacetylase/N-sulfotransferase 3 [K02578; EC 3.5.1.-, 2.8.2.8]
  111156481: bifunctional heparan sulfate N-deacetylase/N-sulfotransferase 4 isoform X1 [K02579; EC 3.5.1.-, 2.8.2.8]
  111148017: acetyl-coenzyme A transporter 1 isoform X1 [K03372; EC 2.3.1.-]
  ATP6V0B (111143472): V-type H+-transporting ATPase 21kDa proteolipid subunit [K03661]
  111139189: V-type H+-transporting ATPase S1 subunit [K03662]
  111150282: type 2 lactosamine alpha-2,3-sialyltransferase isoform X1 [K03792; EC 2.4.3.6]
  111141116: NADH dehydrogenase (ubiquinone) Fe-S protein 4 [K03937]
  111142993: NADH dehydrogenase (ubiquinone) Fe-S protein 5 [K03938]
  111153450: NADH dehydrogenase (ubiquinone) Fe-S protein 6 [K03939]
  111155738: NADH dehydrogenase (ubiquinone) flavoprotein 3 [K03944]
  111157253: NADH dehydrogenase (ubiquinone) 1 alpha subcomplex subunit 1 [K03945]
  111140937: NADH dehydrogenase (ubiquinone) 1 alpha subcomplex subunit 2 [K03946]
  111139570: NADH dehydrogenase (ubiquinone) 1 alpha subcomplex subunit 3 [K03947]
  COXFA4 (111147374): NADH dehydrogenase (ubiquinone) 1 alpha subcomplex subunit 4 [K03948]
  111152555: NADH dehydrogenase (ubiquinone) 1 alpha subcomplex subunit 4 [K03948]
  COXFA4L2 (111160211): NADH dehydrogenase (ubiquinone) 1 alpha subcomplex subunit 4 [K03948]
  111151938: NADH dehydrogenase (ubiquinone) 1 alpha subcomplex subunit 5 [K03949]
  111154239: NADH dehydrogenase (ubiquinone) 1 alpha subcomplex subunit 5 [K03949]
  111155596: NADH dehydrogenase (ubiquinone) 1 alpha subcomplex subunit 5 [K03949]
  111157547: NADH dehydrogenase (ubiquinone) 1 alpha subcomplex subunit 6 [K03950]
  111161756: NADH dehydrogenase (ubiquinone) 1 alpha subcomplex subunit 7 [K03951]
  111145557: NADH dehydrogenase (ubiquinone) 1 alpha subcomplex subunit 8 [K03952]
  111159811: NADH dehydrogenase (ubiquinone) 1 alpha subcomplex subunit 9 [K03953]
  111161328: NADH dehydrogenase (ubiquinone) 1 alpha subcomplex subunit 10 [K03954]
  111162309: NADH dehydrogenase (ubiquinone) 1 alpha/beta subcomplex 1, acyl-carrier protein [K03955]
  111161769: NADH dehydrogenase (ubiquinone) 1 alpha subcomplex subunit 11 [K03956]
  111148723: NADH dehydrogenase (ubiquinone) 1 beta subcomplex subunit 1 [K03957]
  111151936: NADH dehydrogenase (ubiquinone) 1 beta subcomplex subunit 2 [K03958]
  111141342: NADH dehydrogenase (ubiquinone) 1 beta subcomplex subunit 3 [K03959]
  111148802: NADH dehydrogenase (ubiquinone) 1 beta subcomplex subunit 4 [K03960]
  111147306: NADH dehydrogenase (ubiquinone) 1 beta subcomplex subunit 5 [K03961]
  111146284: NADH dehydrogenase (ubiquinone) 1 beta subcomplex subunit 6 [K03962]
  111162542: NADH dehydrogenase (ubiquinone) 1 beta subcomplex subunit 7 [K03963]
  111145242: NADH dehydrogenase (ubiquinone) 1 beta subcomplex subunit 8 [K03964]
  111146716: NADH dehydrogenase (ubiquinone) 1 beta subcomplex subunit 9 [K03965]
  111156034: NADH dehydrogenase (ubiquinone) 1 beta subcomplex subunit 10 [K03966]
  111149131: NADH dehydrogenase (ubiquinone) 1 subunit C1 [K03967]
  111154340: NADH dehydrogenase (ubiquinone) 1 subunit C2 [K03968]
  GPAA1 (111146527): GPI-anchor transamidase subunit GAA1 [K05289]
  111143158: GPI-anchor transamidase subunit K [K05290]
  PIGS (111151695): GPI-anchor transamidase subunit S [K05291]
  PIGT (111141572): GPI-anchor transamidase subunit T [K05292]
  PIGU (111141699): GPI-anchor transamidase subunit U [K05293]
  111141900: cytochrome c [K08738]
  111142635: cytochrome c [K08738]
  111147305: cytochrome c [K08738]
  111159792: beta-1,4-N-acetylgalactosaminyltransferase 3 isoform X1 [K09656; EC 2.4.1.244]
  111149784: N-acetyl-beta-glucosaminyl-glycoprotein 4-beta-N-acetylgalactosaminyltransferase 1 [K09657; EC 2.4.1.244]
  111142738: carbohydrate 4-sulfotransferase 9 [K09673; EC 2.8.2.-]
  111155860: carbohydrate 3-sulfotransferase 10 [K09674; EC 2.8.2.-]
  111152138: galactosylgalactosylxylosylprotein 3-beta-glucuronosyltransferase 2 [K10157; EC 2.4.1.135]
  111149587: fatty acid desaturase 1 [K10224; EC 1.14.19.44]
  111150594: NADH dehydrogenase (ubiquinone) 1 beta subcomplex subunit 11 [K11351]
  111142148: NADH dehydrogenase (ubiquinone) 1 alpha subcomplex subunit 12 [K11352]
  111143867: NADH dehydrogenase (ubiquinone) 1 alpha subcomplex subunit 13 [K11353]
  111150192: dihydrolipoamide dehydrogenase-binding protein of pyruvate dehydrogenase complex [K13997]
  111139791: 6-phosphofructo-2-kinase/fructose-2, 6-bisphosphatase 1 isoform X1 [K19028; EC 2.7.1.105, 3.1.3.46]
  111150996: 6-phosphofructo-2-kinase/fructose-2, 6-bisphosphatase 2 isoform X1 [K19029; EC 2.7.1.105, 3.1.3.46]
  111144016: 6-phosphofructo-2-kinase/fructose-2, 6-bisphosphatase 4 isoform X1 [K19030; EC 2.7.1.105, 3.1.3.46]
  111158492: fumarylacetoacetate hydrolase domain-containing protein 2A [K29029; EC 5.3.2.2]

Modules complete in this genome:
  Steroid hormone biosynthesis, cholesterol => pregnenolone => progesterone (M00107)
  C21-Steroid hormone biosynthesis, progesterone => cortisol/cortisone (M00109)
  C19/C18-Steroid hormone biosynthesis, pregnenolone => androstenedione => estrone (M00110)
  Serine biosynthesis, glycerate-3P => serine (M00020)
  GABA (gamma-Aminobutyrate) shunt (M00027)
  Thyroid hormone biosynthesis, tyrosine => triiodothyronine/thyroxine (M00043)
  C10-C20 isoprenoid biosynthesis, non-plant eukaryotes (M00367)
  Urea cycle (M00029)
  Methionine degradation (M00035)
  Ubiquinone biosynthesis, eukaryotes, 4-hydroxybenzoate + polyprenyl-PP => ubiquinone (M00128)
  Ascorbate biosynthesis, animals, glucose-1P => ascorbate (M00129)
  Pyrimidine degradation, uracil => beta-alanine, thymine => 3-aminoisobutanoate (M00046)
  De novo purine biosynthesis, PRPP + glutamine => IMP (M00048)
  Adenine ribonucleotide biosynthesis, IMP => ADP,ATP (M00049)
  Guanine ribonucleotide biosynthesis, IMP => GDP,GTP (M00050)
  Pyrimidine ribonucleotide biosynthesis, UMP => UDP/UTP,CDP/CTP (M00052)
  Inositol phosphate metabolism, PI=> PIP2 => Ins(1,4,5)P3 => Ins(1,3,4,5)P4 (M00130)
  Inositol phosphate metabolism, Ins(1,3,4,5)P4 => Ins(1,3,4)P3 => myo-inositol (M00131)
  Inositol phosphate metabolism, Ins(1,3,4)P3 => phytate (M00132)
  Polyamine biosynthesis, arginine => ornithine => putrescine (M00134)
  Lysine degradation, lysine => saccharopine => acetoacetyl-CoA (M00032)
  Deoxyribonucleotide biosynthesis, ADP/GDP/CDP/UDP => dATP/dGTP/dCTP/dUTP (M00053)
  Methionine salvage pathway (M00034)
  Leucine degradation, leucine => acetoacetate + acetyl-CoA (M00036)
  beta-Oxidation, acyl-CoA synthesis (M00086)
  GABA biosynthesis, eukaryotes, putrescine => GABA (M00135)
  GPI-anchor biosynthesis, core oligosaccharide (M00065)
  Lactosylceramide biosynthesis (M00066)
  C1-unit interconversion, eukaryotes (M00141)
  N-glycan precursor biosynthesis (M00055)
  O-glycan biosynthesis, mucin type core (M00056)
  Glycosaminoglycan biosynthesis, linkage tetrasaccharide (M00057)
  Glycosaminoglycan biosynthesis, chondroitin sulfate backbone (M00058)
  Glycosaminoglycan biosynthesis, heparan sulfate backbone (M00059)
  Cysteine biosynthesis, homocysteine + serine => cysteine (M00338)
  Melatonin biosynthesis, animals, tryptophan => serotonin => melatonin (M00037)
  Tryptophan metabolism, tryptophan => kynurenine => 2-aminomuconate (M00038)
  Catecholamine biosynthesis, tyrosine => dopamine => noradrenaline => adrenaline (M00042)
  Tyrosine degradation, tyrosine => homogentisate (M00044)
  Histidine degradation, histidine => N-formiminoglutamate => glutamate (M00045)
  Creatine pathway (M00047)
  NADH dehydrogenase (ubiquinone) Fe-S protein/flavoprotein complex, mitochondria (M00143)
  NADH dehydrogenase (ubiquinone) 1 alpha subcomplex (M00146)
  NADH dehydrogenase (ubiquinone) 1 beta subcomplex (M00147)
  Succinate dehydrogenase (ubiquinone) (M00148)
  Citrate cycle, first carbon oxidation, oxaloacetate => 2-oxoglutarate (M00010)
  Citrate cycle, second carbon oxidation, 2-oxoglutarate => oxaloacetate (M00011)
  Glycolysis, core module involving three-carbon compounds (M00002)
  Gluconeogenesis, oxaloacetate => fructose-6P (M00003)
  Pentose phosphate pathway (Pentose phosphate cycle) (M00004)
  PRPP biosynthesis, ribose-5P => PRPP (M00005)
  Pentose phosphate pathway, oxidative phase, glucose-6P => ribulose-5P (M00006)
  Glycolysis (Embden-Meyerhof pathway), glucose => pyruvate (M00001)
  Glutathione biosynthesis, glutamate => glutathione (M00118)
  Fatty acid elongation in endoplasmic reticulum (M00415)
  Pentose phosphate pathway, non-oxidative phase, fructose-6P => ribose-5P (M00007)
  Citrate cycle (TCA cycle, Krebs cycle) (M00009)
  Cholecalciferol biosynthesis (M00103)
  Conjugated bile acid biosynthesis, cholate => taurocholate/glycocholate (M00106)
  Glucuronate pathway (uronate pathway) (M00014)
  Proline biosynthesis, glutamate => proline (M00015)
  Coenzyme A biosynthesis, pantothenate => CoA (M00120)
  C5 isoprenoid biosynthesis, mevalonate pathway (M00095)
  Acylglycerol degradation (M00098)
  Sphingosine biosynthesis (M00099)
  Sphingosine degradation (M00100)
  Cholesterol biosynthesis, FPP => cholesterol (M00101)
  Propanoyl-CoA metabolism, propanoyl-CoA => succinyl-CoA (M00741)
  UDP-Glc biosynthesis, Glc => UDP-Glc (M00549)
  Betaine biosynthesis, choline => betaine (M00555)
  Glycine cleavage system (M00621)
  Galactose degradation, Leloir pathway, galactose => alpha-D-glucose-1P (M00632)
  UDP-Gal biosynthesis, Gal => UDP-Gal (M00554)
  Sulfoglycolipids biosynthesis, ceramide/1-alkyl-2-acylglycerol => sulfatide/seminolipid (M00067)
  Glycosphingolipid biosynthesis, globo-series, LacCer => Gb4Cer (M00068)
  Glycosphingolipid biosynthesis, ganglio series, LacCer => GT3 (M00069)
  Glycosphingolipid biosynthesis, lacto-series, LacCer => Lc4Cer (M00070)
  Glycosphingolipid biosynthesis, neolacto-series, LacCer => nLc4Cer (M00071)
  N-glycosylation by oligosaccharyltransferase (M00072)
  N-glycan precursor trimming (M00073)
  N-glycan biosynthesis, complex type (M00075)
  Dermatan sulfate degradation (M00076)
  Chondroitin sulfate degradation (M00077)
  V-type ATPase, eukaryotes (M00160)
  Heparan sulfate degradation (M00078)
  Keratan sulfate degradation (M00079)
  Fatty acid biosynthesis, initiation (M00082)
  Fatty acid biosynthesis, elongation (M00083)
  Pyruvate oxidation, pyruvate => acetyl-CoA (M00307)
  Fatty acid elongation in mitochondria (M00085)
  beta-Oxidation (M00087)
  Triacylglycerol biosynthesis (M00089)
  Phosphatidylcholine (PC) biosynthesis, choline => PC (M00090)
  Phosphatidylcholine (PC) biosynthesis, PE => PC (M00091)
  Phosphatidylethanolamine (PE) biosynthesis, ethanolamine => PE (M00092)
  Ceramide biosynthesis (M00094)
  beta-Oxidation, peroxisome, VLCFA (M00861)
  Fatty acid biosynthesis in mitochondria, animals (M00873)
  Heme biosynthesis, animals and fungi, glycine => heme (M00868)
  Tetrahydrobiopterin biosynthesis, GTP => BH4 (M00842)
  Arginine biosynthesis, ornithine => arginine (M00844)
  Glycogen degradation, glycogen => glucose-6P (M00855)
  Glycogen biosynthesis, glucose-1P => glycogen/starch (M00854)
  Lipoic acid biosynthesis, eukaryotes, octanoyl-ACP => dihydrolipoyl-H (M00882)
  Lipoic acid biosynthesis, animals and bacteria, octanoyl-ACP => dihydrolipoyl-H => dihydrolipoyl-E2 (M00883)
  Molybdenum cofactor biosynthesis, GTP => molybdenum cofactor (M00880)
  UDP-GlcNAc biosynthesis, eukaryotes, Fru-6P => UDP-GlcNAc (M00892)
  beta-Oxidation, peroxisome, tri/dihydroxycholestanoyl-CoA => choloyl/chenodeoxycholoyl-CoA (M00862)
  Pyrimidine deoxyribonucleotide biosynthesis, UDP => dTTP (M00938)
  Proline degradation, proline => glutamate (M00970)
  Proline metabolism (M00972)
  Guanine ribonucleotide degradation, GMP => Urate (M00959)
  CMP-Neu5Ac/Neu5Gc biosynthesis, animals, UDP-GlcNAc => CMP-Neu5Ac => CMP-Neu5Gc (M00955)
  Betaine metabolism, animals, betaine => glycine (M00974)
  Adenine ribonucleotide degradation, AMP => Urate (M00958)
  NAD biosynthesis, tryptophan => quinolinate => NAD (M00912)
  GDP-L-Fuc biosynthesis, GDP-Man => GDP-L-Fuc (M01016)
  C19-Steroid hormone biosynthesis (androgen backdoor pathway), pregnenolone => androsterone => dihydrotestosterone (M00977)
  GPI-anchor remodeling (M00983)
  UDP-GlcNAc biosynthesis, GlcNAc => UDP-GlcNAc (M01003)
  GDP-Man biosynthesis, Man => GDP-Man (M01015)
  GDP-L-Fuc biosynthesis, L-Fuc => GDP-L-Fuc (M01001)
  GDP-Man biosynthesis, Fru-6P => GDP-Man (M01000)
  C19-Steroid hormone biosynthesis, pregnenolone => testosterone => dihydrotestosterone (M00976)

Related pathways:
  Glycolysis / Gluconeogenesis; Citrate cycle (TCA cycle); Pentose phosphate pathway; Pentose and glucuronate interconversions; Fructose and mannose metabolism; Galactose metabolism; Ascorbate and aldarate metabolism; Fatty acid biosynthesis; Fatty acid elongation; Fatty acid degradation; Steroid biosynthesis; Primary bile acid biosynthesis; Ubiquinone and other terpenoid-quinone biosynthesis; Steroid hormone biosynthesis; Oxidative phosphorylation; Arginine biosynthesis; Purine metabolism; Caffeine metabolism; Pyrimidine metabolism; Alanine, aspartate and glutamate metabolism; Glycine, serine and threonine metabolism; Cysteine and methionine metabolism; Valine, leucine and isoleucine degradation; Valine, leucine and isoleucine biosynthesis; Lysine degradation; Arginine and proline metabolism; Histidine metabolism; Tyrosine metabolism; Phenylalanine metabolism; Tryptophan metabolism; Phenylalanine, tyrosine and tryptophan biosynthesis; beta-Alanine metabolism; Taurine and hypotaurine metabolism; Phosphonate and phosphinate metabolism; Selenocompound metabolism; D-Amino acid metabolism; Glutathione metabolism; Starch and sucrose metabolism; N-Glycan biosynthesis; Other glycan degradation; Mucin type O-glycan biosynthesis; Various types of N-glycan biosynthesis; Other types of O-glycan biosynthesis; Mannose type O-glycan biosynthesis; Amino sugar and nucleotide sugar metabolism; Neomycin, kanamycin and gentamicin biosynthesis; Glycosaminoglycan degradation; Glycosaminoglycan biosynthesis - chondroitin sulfate / dermatan sulfate; Glycosaminoglycan biosynthesis - keratan sulfate; Glycosaminoglycan biosynthesis - heparan sulfate / heparin; Glycerolipid metabolism; Inositol phosphate metabolism; Glycosylphosphatidylinositol (GPI)-anchor biosynthesis; Glycerophospholipid metabolism; Ether lipid metabolism; Arachidonic acid metabolism; Linoleic acid metabolism; alpha-Linolenic acid metabolism; Sphingolipid metabolism; Glycosphingolipid biosynthesis - lacto and neolacto series; Glycosphingolipid biosynthesis - globo and isoglobo series; Glycosphingolipid biosynthesis - ganglio series; Pyruvate metabolism; Glyoxylate and dicarboxylate metabolism; Propanoate metabolism; Butanoate metabolism; One carbon pool by folate; Thiamine metabolism; Riboflavin metabolism; Vitamin B6 metabolism; Nicotinate and nicotinamide metabolism; Pantothenate and CoA biosynthesis; Biotin metabolism; Lipoic acid metabolism; Folate biosynthesis; Retinol metabolism; Porphyrin metabolism; Terpenoid backbone biosynthesis; Nitrogen metabolism; Sulfur metabolism; Metabolism of xenobiotics by cytochrome P450; Drug metabolism - cytochrome P450; Drug metabolism - other enzymes; Biosynthesis of unsaturated fatty acids
